Lactobacillus jensenii JV-V16 (Tjmoutinho/Lactobacillus): Starch and sucrose metabolism
Organism: Lactobacillus jensenii
8 reactions and 7 genes.
The model file names no subsystems; reactions are grouped by the subsystem or pathway that their identifiers have in BiGG, VMH, KEGG or MetaCyc, so a group may be only a fragment of its pathway.

reaction | equation | compartment | EC | gene rule | PMID
rxn01966_c: alpha,alpha-Trehalose:orthophosphate beta-D-glucosyltransferase | Phosphate + TRHL ⇌ D-Glucose + beta-D-Glucose 1-phosphate | cytosol | 2.4.1.64 | 525329_._3_._peg_._742 | -
rxn01132_c: Maltose:phosphate 1-beta-D-glucosyltransferase | Phosphate + Maltose ⇌ D-Glucose + beta-D-Glucose 1-phosphate | cytosol | 2.4.1.8 | 525329_._3_._peg_._742 | -
rxn05746_c: Maltodextrin glucosidase (maltotriose) | H2O + Amylotriose ⇌ D-Glucose + Maltose | cytosol | 2.4.1.8, 3.2.1.20 | 525329_._3_._peg_._744 | -
rxn00022_c: maltose glucohydrolase | H2O + Maltose → 2 D-Glucose | cytosol | 3.2.1.20 | 525329_._3_._peg_._744 or 525329_._3_._peg_._940 | -
rxn01967_c: beta-D-Glucose 1-phosphate 1,6-phosphomutase | beta-D-Glucose 1-phosphate ⇌ beta-D-Glucose 6-phosphate | cytosol | 5.4.2.6 | 525329_._3_._peg_._741 or 525329_._3_._peg_._741 | -
rxn00607_c: Maltose-6'-phosphate 6-phosphoglucohydrolase | H2O + maltose-6-phosphate → D-Glucose + D-glucose-6-phosphate | cytosol | 3.2.1.122 | 525329_._3_._peg_._950 | -
rxn00577_c: sucrose:phosphate alpha-D-glucosyltransferase | Phosphate + Sucrose ⇌ D-Fructose + Glucose-1-phosphate | cytosol | 2.4.1.7 | 525329_._3_._peg_._1108 | -
rxn01215_c: 3-phospho-D-glyceroyl-phosphate:alpha-D-glucose-1-phosphate 6-phosphotransferase | H+ + Glucose-1-phosphate + 1,3-Bisphospho-D-glycerate ⇌ 3-Phosphoglycerate + alpha-D-glucose-1,6-biphosphate | cytosol | 2.7.1.106 | 525329_._3_._peg_._145 | -

Genes: 525329_._3_._peg_._744, 525329_._3_._peg_._940, 525329_._3_._peg_._742, 525329_._3_._peg_._145, 525329_._3_._peg_._741, 525329_._3_._peg_._950, 525329_._3_._peg_._1108